Reactions with no subsystem in an organism or community that the file does not name (part 2 of 3)
Subsystem of GCA_900447045.1 (dienerlab/2026_strain_course), a genome-scale metabolic model of an organism or community that the file does not name. It holds 408 reactions and 126 genes.

125. L-valine transport in via proton symport
   L-Valine [extracellular space] + H+ [extracellular space] <=> H+ [cytosol] + L-Valine [cytosol]
   Genes: UAWH01000005_1_141 or UAWH01000014_1_494

126. ATP phosphohydrolase (polar-amino-acid-importing), EC 3.6.3.21
   H2O [cytosol] + ATP [cytosol] + L-Threonine [extracellular space] => Phosphate [cytosol] + H+ [cytosol] + ADP [cytosol] + L-Threonine [cytosol]
   Genes: UAWH01000005_1_465 or UAWH01000005_1_467 or UAWH01000005_1_468 or UAWH01000005_1_79 or UAWH01000018_1_7

127. THRt2
   L-Threonine [extracellular space] + H+ [extracellular space] <=> H+ [cytosol] + L-Threonine [cytosol]

128. L-arabinose transport via ABC system
   H2O [cytosol] + ATP [cytosol] + L-Arabinose [extracellular space] => Phosphate [cytosol] + H+ [cytosol] + ADP [cytosol] + L-Arabinose [cytosol]
   Genes: UAWH01000005_1_168 or UAWH01000014_1_349

129. thiamine transport via ABC system, EC 7.6.2.p
   H2O [cytosol] + ATP [cytosol] + Thiamin [extracellular space] => Phosphate [cytosol] + H+ [cytosol] + ADP [cytosol] + Thiamin [cytosol]
   Genes: UAWH01000005_1_554

130. ATP:thiamine diphosphotransferase, EC 2.7.6.2
   ATP + Thiamin => H+ + TPP + AMP  (cytosol)

131. Glycine betaine transport via ABC system, EC 3.A.1.12.-
   H2O [cytosol] + ATP [cytosol] + BET [extracellular space] => Phosphate [cytosol] + H+ [cytosol] + ADP [cytosol] + BET [cytosol]
   Genes: UAWH01000017_1_102

132. ferrichrome transport via ABC system
   H2O [cytosol] + ATP [cytosol] + Ferrichrome [extracellular space] => Phosphate [cytosol] + H+ [cytosol] + ADP [cytosol] + Ferrichrome [cytosol]
   Genes: UAWH01000015_1_124 or UAWH01000018_1_230

133. ATP phosphohydrolase (ferric-ion-transporting), EC 3.6.3.30, 7.2.2.e
   H2O [cytosol] + ATP [cytosol] + fe3 [extracellular space] => Phosphate [cytosol] + H+ [cytosol] + ADP [cytosol] + fe3 [cytosol]
   Genes: UAWH01000005_1_379 or UAWH01000014_1_1110 or UAWH01000014_1_117 or UAWH01000014_1_131 or UAWH01000014_1_654 or UAWH01000014_1_657 or UAWH01000014_1_667 or UAWH01000014_1_737 or UAWH01000018_1_230

134. Uracil permease, EC 2.A.40.-.-
   H+ [extracellular space] + Uracil [extracellular space] <=> H+ [cytosol] + Uracil [cytosol]
   Genes: UAWH01000014_1_546

135. transport of uracil [extraorganism-cytosol](secondary symport)
   H+ [extracellular space] + Uracil [periplasm] <=> H+ [cytosol] + Uracil [cytosol]
   Genes: UAWH01000014_1_546

136. Transport of cytidine, extracellular
   H+ [extracellular space] + Cytidine [extracellular space] <=> H+ [cytosol] + Cytidine [cytosol]
   Genes: UAWH01000005_1_168

137. cytidine transport in via sodium symport
   Cytidine [extracellular space] + Na+ [extracellular space] <=> Cytidine [cytosol] + Na+ [cytosol]
   Genes: UAWH01000005_1_168

138. Xanthine ion-coupled transport, EC 2.A.40.-.-
   H+ [extracellular space] + XAN [extracellular space] <=> H+ [cytosol] + XAN [cytosol]

139. transport of xanthine [extraorganism-cytosol](secondary symport)
   H+ [extracellular space] + XAN [periplasm] <=> H+ [cytosol] + XAN [cytosol]

140. Guanosine ion-coupled transport
   H+ [extracellular space] + Guanosine [extracellular space] <=> H+ [cytosol] + Guanosine [cytosol]
   Genes: UAWH01000005_1_681 or UAWH01000014_1_377 or UAWH01000016_1_110

141. transport of guanosine [extraorganism-cytosol](secondary symport)
   H+ [extracellular space] + Guanosine [periplasm] <=> H+ [cytosol] + Guanosine [cytosol]
   Genes: UAWH01000005_1_681 or UAWH01000014_1_377 or UAWH01000016_1_110

142. Na+/malate symporter
   L-Malate [extracellular space] + 2 Na+ [extracellular space] <=> L-Malate [cytosol] + 2 Na+ [cytosol]
   Genes: UAWH01000014_1_847

143. Maltose permease MAL31, EC 2.A.56.-.-
   2 H+ [extracellular space] + L-Malate [extracellular space] <=> 2 H+ [cytosol] + L-Malate [cytosol]
   Genes: UAWH01000014_1_847

144. transport of malate [extraorganism-cytosol](secondary symport) TDT family
   H+ [extracellular space] + L-Malate [periplasm] <=> H+ [cytosol] + L-Malate [cytosol]
   Genes: UAWH01000014_1_847

145. phosphate Na+ symporter
   Phosphate [extracellular space] + 2 Na+ [extracellular space] <=> Phosphate [cytosol] + 2 Na+ [cytosol]

146. Biotin ABC transporter
   H2O [cytosol] + ATP [cytosol] + BIOT [extracellular space] => Phosphate [cytosol] + H+ [cytosol] + ADP [cytosol] + BIOT [cytosol]

147. Inorganic phosphate transporter, EC 2.A.20.-.-
   Phosphate [extracellular space] + 2 H+ [extracellular space] <=> Phosphate [cytosol] + 2 H+ [cytosol]

148. INSt2r
   H+ [extracellular space] + Inosine [extracellular space] <=> H+ [cytosol] + Inosine [cytosol]
   Genes: UAWH01000005_1_168

149. transport of inosine [extraorganism-cytosol](secondary symport)
   H+ [extracellular space] + Inosine [periplasm] <=> H+ [cytosol] + Inosine [cytosol]
   Genes: UAWH01000005_1_168

150. ATP:inosine 5'-phosphotransferase, EC 2.7.1.73
   ATP + Inosine => H+ + ADP + IMP  (cytosol)

151. ADNt2r
   H+ [extracellular space] + Adenosine [extracellular space] <=> H+ [cytosol] + Adenosine [cytosol]
   Genes: UAWH01000005_1_168

152. transport of adenosine [extraorganism-cytosol](secondary symport)
   H+ [extracellular space] + Adenosine [periplasm] <=> H+ [cytosol] + Adenosine [cytosol]
   Genes: UAWH01000005_1_168

153. ATP:adenosine 5'-phosphotransferase, EC 2.7.1.74, 2.7.1.113, 2.7.1.145
   ATP + Adenosine => H+ + ADP + AMP  (cytosol)

154. N-Acetyl-D-glucosamine transport via PEP:Pyr PTS
   Phosphoenolpyruvate [cytosol] + N-Acetyl-D-glucosamine [extracellular space] => Pyruvate [cytosol] + N-Acetyl-D-glucosamine 6-phosphate [cytosol]
   Genes: UAWH01000014_1_1106 or UAWH01000014_1_387 or UAWH01000014_1_910 or UAWH01000016_1_280 or UAWH01000019_1_6 or UAWH01000019_1_8

155. cellobiose transport via PEP:Pyr PTS
   Phosphoenolpyruvate [cytosol] + CELB [extracellular space] => Pyruvate [cytosol] + cellobiose 6-phoshate [cytosol]
   Genes: UAWH01000005_1_689 or UAWH01000014_1_392 or UAWH01000014_1_431 or UAWH01000014_1_964 or UAWH01000015_1_116 or UAWH01000018_1_221

156. cytosine transport in via proton symport
   H+ [extracellular space] + Cytosine [extracellular space] <=> H+ [cytosol] + Cytosine [cytosol]
   Genes: UAWH01000014_1_503

157. transport of cytosine [extraorganism-cytosol](secondary symport)
   H+ [extracellular space] + Cytosine [periplasm] <=> H+ [cytosol] + Cytosine [cytosol]
   Genes: UAWH01000014_1_503

158. iron (II) transport via ABC system
   H2O [cytosol] + ATP [cytosol] + Fe2+ [extracellular space] => Phosphate [cytosol] + H+ [cytosol] + ADP [cytosol] + Fe2+ [cytosol]
   Genes: UAWH01000005_1_379 or UAWH01000014_1_1110 or UAWH01000014_1_117 or UAWH01000014_1_131 or UAWH01000014_1_654 or UAWH01000014_1_657 or UAWH01000014_1_667 or UAWH01000014_1_737 or UAWH01000018_1_230

159. D-fructose transport via PEP:Pyr PTS
   Phosphoenolpyruvate [cytosol] + D-Fructose [extracellular space] => Pyruvate [cytosol] + D-fructose-1-phosphate [cytosol]
   Genes: UAWH01000005_1_435 or UAWH01000014_1_1047 or UAWH01000014_1_1126 or UAWH01000014_1_331 or UAWH01000014_1_392 or UAWH01000014_1_499 or UAWH01000014_1_831 or UAWH01000014_1_93 or UAWH01000015_1_116 or UAWH01000018_1_221

160. rxn12188, EC 3.1.3.68
   H2O + D-fructose-1-phosphate => Phosphate + D-Fructose  (cytosol)

161. D-Glucitol:NAD+ 2-oxidoreductase, EC 1.1.1.14
   NAD + Sorbitol <=> H+ + NADH + D-Fructose  (cytosol)

162. Proline-specific permease
   H+ [extracellular space] + GABA [extracellular space] <=> H+ [cytosol] + GABA [cytosol]
   Genes: UAWH01000005_1_682

163. transport of 4-aminobutyrate [extraorganism-cytosol](secondary symport)
   H+ [extracellular space] + GABA [periplasm] <=> H+ [cytosol] + GABA [cytosol]
   Genes: UAWH01000005_1_682

164. D-glucosamine transport via PEP:Pyr PTS
   Phosphoenolpyruvate [cytosol] + GLUM [extracellular space] => Pyruvate [cytosol] + D-Glucosamine phosphate [cytosol]
   Genes: UAWH01000005_1_435 or UAWH01000014_1_1047 or UAWH01000014_1_1106 or UAWH01000014_1_387 or UAWH01000014_1_392 or UAWH01000014_1_900 or UAWH01000014_1_910 or UAWH01000015_1_116 or UAWH01000016_1_280 or UAWH01000018_1_221 or UAWH01000019_1_6 or UAWH01000019_1_8

165. Myo-inositol transporter 1
   H+ [extracellular space] + L-Inositol [extracellular space] <=> H+ [cytosol] + L-Inositol [cytosol]
   Genes: UAWH01000005_1_168

166. Na+/myo-inositol symporter (periplasm)
   Na+ [extracellular space] + L-Inositol [extracellular space] <=> L-Inositol [cytosol] + Na+ [cytosol]
   Genes: UAWH01000005_1_168

167. potassium irreversible transport via proton symporter, EC 2.A.37.-.-
   H+ [cytosol] + K+ [extracellular space] <=> H+ [extracellular space] + K+ [cytosol]
   Genes: UAWH01000005_1_445 or UAWH01000014_1_155 or UAWH01000014_1_955 or UAWH01000014_1_956 or UAWH01000015_1_297

168. D-mannose transport via PEP:Pyr PTS
   Phosphoenolpyruvate [cytosol] + D-Mannose [extracellular space] => Pyruvate [cytosol] + D-mannose-6-phosphate [cytosol]
   Genes: UAWH01000005_1_435 or UAWH01000014_1_1047 or UAWH01000014_1_331 or UAWH01000014_1_392 or UAWH01000015_1_116 or UAWH01000018_1_221

169. Na(+)-transporting ATPase, EC 3.6.3.7, 7.2.2.1, 7.2.2.3
   H2O [cytosol] + ATP [cytosol] + Na+ [cytosol] => Phosphate [cytosol] + H+ [cytosol] + ADP [cytosol] + Na+ [extracellular space]
   Genes: UAWH01000005_1_245 or UAWH01000005_1_247 or UAWH01000005_1_541 or UAWH01000005_1_546 or UAWH01000005_1_548 or UAWH01000005_1_634 or UAWH01000005_1_680 or UAWH01000005_1_849 or UAWH01000014_1_1224 or UAWH01000014_1_128 or UAWH01000014_1_286 or UAWH01000014_1_368 or UAWH01000014_1_650

170. diphosphate transport in via ABC system
   H2O [cytosol] + ATP [cytosol] + PPi [extracellular space] => PPi [cytosol] + Phosphate [cytosol] + H+ [cytosol] + ADP [cytosol]
   Genes: UAWH01000014_1_286

171. L-rhamnose transport via proton symport
   H+ [extracellular space] + L-Rhamnose [extracellular space] <=> H+ [cytosol] + L-Rhamnose [cytosol]
   Genes: UAWH01000005_1_867 or UAWH01000005_1_868

172. salicin transport via PEP:Pyr PTS
   Phosphoenolpyruvate [cytosol] + Salicin [extracellular space] => Pyruvate [cytosol] + Salicin-6P [cytosol]
   Genes: UAWH01000014_1_392 or UAWH01000015_1_116 or UAWH01000018_1_221

173. sucrose transport via PEP:Pyr PTS
   Phosphoenolpyruvate [cytosol] + Sucrose [extracellular space] => Pyruvate [cytosol] + 6-Phosphosucrose [cytosol]
   Genes: UAWH01000005_1_435 or UAWH01000005_1_88 or UAWH01000014_1_1047 or UAWH01000014_1_392 or UAWH01000015_1_116 or UAWH01000018_1_221

174. sucrose-6F-phosphate phosphohydrolase, EC 3.1.3.24
   H2O + 6-Phosphosucrose => Phosphate + Sucrose  (cytosol)

175. Xanthosine transport via proton symport
   H+ [extracellular space] + Xanthosine [extracellular space] <=> H+ [cytosol] + Xanthosine [cytosol]
   Genes: UAWH01000005_1_168

176. 2-dehydro-3-deoxy-D-gluconate transport via proton symport, reversible
   H+ [extracellular space] + 2-keto-3-deoxygluconate [extracellular space] <=> H+ [cytosol] + 2-keto-3-deoxygluconate [cytosol]

177. L-fucose transport via proton symport
   H+ [extracellular space] + L-Fucose [extracellular space] <=> H+ [cytosol] + L-Fucose [cytosol]
   Genes: UAWH01000005_1_168 or UAWH01000005_1_612 or UAWH01000005_1_613 or UAWH01000014_1_899 or UAWH01000014_1_900

178. L-alanine transport via ABC system (periplasm), EC 3.6.3.22
   H2O [cytosol] + ATP [cytosol] + L-Alanine [extracellular space] => Phosphate [cytosol] + H+ [cytosol] + ADP [cytosol] + L-Alanine [cytosol]
   Genes: UAWH01000005_1_464 or UAWH01000005_1_465 or UAWH01000005_1_467 or UAWH01000005_1_468 or UAWH01000005_1_79 or UAWH01000005_1_886 or UAWH01000018_1_7

179. Chloride/proton antiport
   H+ [cytosol] + 2 Cl- [extracellular space] <=> H+ [extracellular space] + 2 Cl- [cytosol]

180. Fructose transport via PEP:Pyr PTS (f6p generating) (periplasm)
   Phosphoenolpyruvate [cytosol] + D-Fructose [extracellular space] => Pyruvate [cytosol] + D-fructose-6-phosphate [cytosol]
   Genes: UAWH01000005_1_435 or UAWH01000014_1_1047 or UAWH01000014_1_1126 or UAWH01000014_1_331 or UAWH01000014_1_392 or UAWH01000014_1_499 or UAWH01000014_1_831 or UAWH01000014_1_93 or UAWH01000015_1_116 or UAWH01000018_1_221

181. Mercury (Hg+2) ABC transporter (periplasm)
   H2O [cytosol] + ATP [cytosol] + Hg2+ [cytosol] => Phosphate [cytosol] + H+ [cytosol] + ADP [cytosol] + Hg2+ [extracellular space]
   Genes: UAWH01000005_1_379 or UAWH01000014_1_131

182. K(+)-importing ATPase, EC 3.6.3.10, 3.6.3.12, 7.2.2.d
   H2O [cytosol] + ATP [cytosol] + K+ [extracellular space] => Phosphate [cytosol] + H+ [cytosol] + ADP [cytosol] + K+ [cytosol]
   Genes: UAWH01000005_1_634 or UAWH01000005_1_680 or UAWH01000005_1_849 or UAWH01000014_1_128 or UAWH01000014_1_650 or UAWH01000017_1_54

183. maltotetraose transport via ABC system (periplasm), EC 3.6.3.18, 7.5.2.1
   H2O [cytosol] + ATP [cytosol] + Maltotetraose [extracellular space] => Phosphate [cytosol] + H+ [cytosol] + ADP [cytosol] + Maltotetraose [cytosol]
   Genes: UAWH01000014_1_1110 or UAWH01000014_1_349 or UAWH01000014_1_737

184. Mg2+-importing ATPase, EC 3.6.3.2, 7.2.2.m
   H2O [cytosol] + ATP [cytosol] + Mg [extracellular space] => Phosphate [cytosol] + H+ [cytosol] + ADP [cytosol] + Mg [cytosol]
   Genes: UAWH01000005_1_634 or UAWH01000005_1_680 or UAWH01000005_1_849 or UAWH01000014_1_128 or UAWH01000014_1_650

185. Lead (Pb+2) ABC transporter
   H2O [cytosol] + ATP [cytosol] + Pb [cytosol] => Phosphate [cytosol] + H+ [cytosol] + ADP [cytosol] + Pb [extracellular space]
   Genes: UAWH01000005_1_379 or UAWH01000014_1_131

186. H+/K+ gastric/non-gastric P-ATPase and ABC ATPase
   H2O [cytosol] + ATP [cytosol] + K+ [extracellular space] => Phosphate [cytosol] + ADP [cytosol] + H+ [extracellular space] + K+ [cytosol]
   Genes: UAWH01000005_1_634 or UAWH01000005_1_680 or UAWH01000005_1_849 or UAWH01000014_1_128 or UAWH01000014_1_650 or UAWH01000017_1_54

187. Na+/K+-exchanging ATPase
   H2O [cytosol] + ATP [cytosol] + Na+ [cytosol] + K+ [extracellular space] => Phosphate [cytosol] + H+ [cytosol] + ADP [cytosol] + Na+ [extracellular space] + K+ [cytosol]
   Genes: UAWH01000005_1_634 or UAWH01000005_1_680 or UAWH01000005_1_849 or UAWH01000014_1_128 or UAWH01000014_1_650 or UAWH01000017_1_54

188. potassium sodium antiporter
   Na+ [extracellular space] + K+ [cytosol] <=> Na+ [cytosol] + K+ [extracellular space]
   Genes: UAWH01000005_1_445 or UAWH01000014_1_155 or UAWH01000014_1_955 or UAWH01000014_1_956 or UAWH01000015_1_297

189. L-arabinose transport via ABC system
   H2O [cytosol] + ATP [cytosol] + D-Arabinose [extracellular space] => Phosphate [cytosol] + H+ [cytosol] + ADP [cytosol] + D-Arabinose [cytosol]
   Genes: UAWH01000005_1_168 or UAWH01000014_1_349

190. ATP phosphohydrolase (polar-amino-acid-importing), EC 3.6.3.21
   H2O [cytosol] + ATP [cytosol] + Glycine [extracellular space] => Phosphate [cytosol] + H+ [cytosol] + ADP [cytosol] + Glycine [cytosol]
   Genes: UAWH01000017_1_102

191. Lactose transport via PEP:Pyr PTS
   Phosphoenolpyruvate [cytosol] + LACT [extracellular space] => Pyruvate [cytosol] + Lactose-6-phosphate [cytosol]
   Genes: UAWH01000005_1_689 or UAWH01000014_1_1019 or UAWH01000014_1_431 or UAWH01000014_1_885 or UAWH01000014_1_964 or UAWH01000014_1_982

192. ATP phosphohydrolase (polar-amino-acid-importing), EC 3.6.3.21
   H2O [cytosol] + ATP [cytosol] + L-Serine [extracellular space] => Phosphate [cytosol] + H+ [cytosol] + ADP [cytosol] + L-Serine [cytosol]
   Genes: UAWH01000005_1_465 or UAWH01000005_1_467 or UAWH01000005_1_468 or UAWH01000005_1_79 or UAWH01000018_1_7

193. Phosphatidylserine syntase (n-C18:0), EC 2.7.8.8
   L-Serine + CDP-1,2-dioctadecanoylglycerol => 2 H+ + CMP + phosphatidylserine dioctadecanoyl  (cytosol)

194. Phosphatidylserine syntase (n-C16:1), EC 2.7.8.8
   L-Serine + CDP-1,2-dihexadec-9-enoylglycerol => 2 H+ + CMP + phosphatidylserine dihexadec-9-enoyl  (cytosol)

195. isopentadecanoyl-CDPdiacylglycerol-serine O-phosphatidyltransferase, EC 2.7.8.8
   L-Serine + CDP-1,2-diisopentadecanoylglycerol => 2 H+ + CMP + Diisopentadecanoylphosphatidylserine  (cytosol)

196. SERt2, EC 2.A.42.-.-
   H+ [extracellular space] + L-Serine [extracellular space] <=> H+ [cytosol] + L-Serine [cytosol]

197. rxn11140
   H2O [cytosol] + ATP [cytosol] + Maltodextrin [extracellular space] => Phosphate [cytosol] + H+ [cytosol] + ADP [cytosol] + Maltodextrin [cytosol]
   Genes: UAWH01000014_1_1110 or UAWH01000014_1_349 or UAWH01000014_1_737

198. phosphate ABC transporter permease protein
   PPi [cytosol] + 3 H+ [cytosol] => 3 H+ [extracellular space] + PPi [extracellular space]
   Genes: UAWH01000014_1_286

199. transport of no3- [extraorganism-cytosol](secondary symport)
   H+ [extracellular space] + Nitrate [periplasm] <=> H+ [cytosol] + Nitrate [cytosol]
   Genes: UAWH01000005_1_891

200. nitrate transport in via proton symport
   Nitrate [extracellular space] + H+ [extracellular space] <=> H+ [cytosol] + Nitrate [cytosol]
   Genes: UAWH01000005_1_891

201. NO3t3
   Nitrate [cytosol] + H+ [extracellular space] => H+ [cytosol] + Nitrate [extracellular space]
   Genes: UAWH01000005_1_891

202. nitrate-transporting ATPase, EC 3.6.3.26, 7.3.2.e
   H2O [cytosol] + ATP [cytosol] + Nitrate [extracellular space] => Phosphate [cytosol] + H+ [cytosol] + ADP [cytosol] + Nitrate [cytosol]
   Genes: UAWH01000005_1_309 or UAWH01000014_1_844

203. Itaconate transport via proton symport
   2 H+ [extracellular space] + Itaconate [extracellular space] <=> 2 H+ [cytosol] + Itaconate [cytosol]
   Genes: UAWH01000015_1_310

204. NADH-Ubiquinone Oxidoreductase (Na+ translocating)
   H+ [cytosol] + NADH [cytosol] + 2 Na+ [cytosol] + Ubiquinone-8 [cytosol] => NAD [cytosol] + 2 Na+ [extracellular space] + Ubiquinol-8 [cytosol]
   Genes: UAWH01000005_1_141 or UAWH01000005_1_445 or UAWH01000005_1_457 or UAWH01000005_1_50 or UAWH01000014_1_155 or UAWH01000014_1_494 or UAWH01000014_1_541 or UAWH01000014_1_729 or UAWH01000014_1_741 or UAWH01000014_1_956 or UAWH01000014_1_969 or UAWH01000015_1_297 or UAWH01000015_1_7 or UAWH01000017_1_82

205. 4-Aminobutyrate transport via ABC system
   H2O [cytosol] + ATP [cytosol] + GABA [extracellular space] => Phosphate [cytosol] + H+ [cytosol] + ADP [cytosol] + GABA [cytosol]
   Genes: UAWH01000014_1_1110

206. D-mannose transport via ABC system
   H2O [cytosol] + ATP [cytosol] + D-Mannose [extracellular space] => Phosphate [cytosol] + H+ [cytosol] + ADP [cytosol] + D-Mannose [cytosol]
   Genes: UAWH01000014_1_1110 or UAWH01000014_1_349 or UAWH01000014_1_737

207. D-mannitol transport via ABC system
   H2O [cytosol] + ATP [cytosol] + D-Mannitol [extracellular space] => Phosphate [cytosol] + H+ [cytosol] + ADP [cytosol] + D-Mannitol [cytosol]
   Genes: UAWH01000014_1_1110 or UAWH01000014_1_349

208. Deoxycholate transporter
   H+ [cytosol] + Deoxycholate [cytosol] <=> H+ [extracellular space] + Deoxycholate [extracellular space]
   Genes: UAWH01000005_1_879

209. folate ABC transporter
   H2O [cytosol] + ATP [cytosol] + Folate [extracellular space] => Phosphate [cytosol] + H+ [cytosol] + ADP [cytosol] + Folate [cytosol]
   Genes: UAWH01000014_1_77 or UAWH01000014_1_78

210. N acetylgalactosamine via PTS
   H+ [cytosol] + Phosphoenolpyruvate [cytosol] + N-Acetyl-D-chondrosamine [extracellular space] => Pyruvate [cytosol] + N-Acetyl-D-galactosamine 6-phosphate [cytosol]
   Genes: UAWH01000014_1_144

211. H2Ot5
   H2O [extracellular space] <=> H2O [cytosol]

212. Ammonia transport via diffusion
   NH3 [extracellular space] <=> NH3 [cytosol]

213. CO2 transporter via diffusion
   CO2 [extracellular space] <=> CO2 [cytosol]

214. O2 transport via diffusion
   O2 [extracellular space] <=> O2 [cytosol]

215. 5-Methylthio-D-ribose transport in/out via proton symport
   H+ [extracellular space] + 5-Methylthio-D-ribose [extracellular space] <=> H+ [cytosol] + 5-Methylthio-D-ribose [cytosol]

216. acetate reversible transport via proton symport, EC 2.A.1.13.-
   H+ [extracellular space] + Acetate [extracellular space] <=> H+ [cytosol] + Acetate [cytosol]

217. propionate transp or t in via proton symp or t, EC 2.A.20.-.-
   H+ [extracellular space] + Propionate [extracellular space] <=> H+ [cytosol] + Propionate [cytosol]

218. (R)-Propane-1,2-diol transport via diffusion (extracellular to periplasm)
   (R)-1,2-Propanediol [cytosol] <=> (R)-1,2-Propanediol [extracellular space]

219. (S)-Propane-1,2-diol transport via diffusion (extracellular to periplasm)
   1,2-Propanediol [cytosol] <=> 1,2-Propanediol [extracellular space]

220. Cyanide transport via diffusion (extracellular to periplasm)
   HCN [cytosol] <=> HCN [extracellular space]

221. Dimethyl sulfoxide transport via diffusion (extracellular to periplasm)
   DMSO [cytosol] <=> DMSO [extracellular space]

222. Dimethyl sulfide transport via diffusion (extracellular to periplasm)
   Methyl sulfide [cytosol] <=> Methyl sulfide [extracellular space]

223. ethanol transport via diffusion (extracellular to periplasm)
   Ethanol [cytosol] <=> Ethanol [extracellular space]

224. Glyceraldehyde transport via diffusion (extracellular to periplasm)
   D-Glyceraldehyde [cytosol] <=> D-Glyceraldehyde [extracellular space]

225. hydrogen peroxide transport via diffusion (external)
   H2O2 [cytosol] <=> H2O2 [extracellular space]

226. hydrogen transport via diffusion (extracellular to periplasm)
   H2 [cytosol] <=> H2 [extracellular space]

227. Indole transport via diffusion (extracellular to periplasm)
   indol [cytosol] <=> indol [extracellular space]

228. molybdate transport via diffusion (extracellular to periplasm)
   Molybdate [cytosol] <=> Molybdate [extracellular space]

229. nitrious oxide transport via diffusion (extracellular to periplasm)
   Nitrous oxide [cytosol] <=> Nitrous oxide [extracellular space]

230. nitric oxide transport via diffusion (extracellular to periplasm)
   NO [cytosol] <=> NO [extracellular space]

231. propanal transport via diffusion (extracellular to periplasm)
   Propanal [cytosol] <=> Propanal [extracellular space]

232. Trimethylamine N-oxide transport via diffusion (extracellular to periplasm)
   (CH3)3NO [cytosol] <=> (CH3)3NO [extracellular space]

233. Methanethiol Transport
   MTTL [extracellular space] <=> MTTL [cytosol]

234. Methane Transport
   Methane [extracellular space] <=> Methane [cytosol]

235. CO transporter via diffusion
   H+ [extracellular space] + CO [cytosol] <=> H+ [cytosol] + CO [extracellular space]

236. Methanol diffusion
   Methanol [extracellular space] <=> Methanol [cytosol]

237. methanol:NAD+ oxidoreductase, EC 1.1.1.244
   NAD + Methanol <=> H+ + NADH + Formaldehyde  (cytosol)

238. formaldehyde transport via diffusion (extracellular to periplasm)
   Formaldehyde [cytosol] <=> Formaldehyde [extracellular space]

239. Formaldehyde:NAD+ oxidoreductase, EC 1.2.1.46
   H2O + NAD + Formaldehyde => 2 H+ + NADH + Formate  (cytosol)

240. formate transport in via proton symport
   H+ [extracellular space] + Formate [extracellular space] <=> H+ [cytosol] + Formate [cytosol]
   Genes: UAWH01000005_1_309 or UAWH01000014_1_667 or UAWH01000014_1_844

241. formate transport out via proton antiport
   Formate [cytosol] + H+ [extracellular space] => H+ [cytosol] + Formate [extracellular space]
   Genes: UAWH01000005_1_309 or UAWH01000014_1_667 or UAWH01000014_1_844

242. oxalate formate antiporter
   Formate [cytosol] + H+ [extracellular space] + Oxalate [extracellular space] <=> H+ [cytosol] + Oxalate [cytosol] + Formate [extracellular space]
   Genes: UAWH01000005_1_309 or UAWH01000014_1_667 or UAWH01000014_1_844

243. Nitrogen exchange, diffusion
   N2 [extracellular space] <=> N2 [cytosol]

244. Ex16
   hn [extracellular space] <=> hn [cytosol]

245. TrnRxn_cpd03662
   n-Butanol [cytosol] <=> n-Butanol [extracellular space]

246. Acetone diffusion
   Acetone [cytosol] <=> Acetone [extracellular space]

247. rxn90023_c0
   1,3-Propanediol [cytosol] <=> 1,3-Propanediol [extracellular space]

248. skatole diffusion
   Skatole [extracellular space] <=> Skatole [cytosol]

249. Butyrate transport via proton symport, reversible
   H+ [extracellular space] + Butyrate [extracellular space] <=> H+ [cytosol] + Butyrate [cytosol]

250. 2'-Deoxycytidine 5'-monophosphate phosphohydrolase, EC 3.1.3.5
   H2O + dCMP => Phosphate + Deoxycytidine  (cytosol)

251. 3-Oxopropanoate:NAD+ oxidoreductase (decarboxylating, CoA-acetylating), EC 1.2.1.27
   H2O + NAD + CoA + 3-Oxo-2-methylpropanoate => H+ + NADH + H2CO3 + Propionyl-CoA  (cytosol)

252. propanal:NAD+ oxidoreductase (CoA-acylating), EC 1.2.1.87
   NAD + CoA + Propanal <=> H+ + NADH + Propionyl-CoA  (cytosol)

253. carbonate hydro-lyase (carbon-dioxide-forming), EC 4.2.1.1
   H+ + H2CO3 <=> H2O + CO2  (cytosol)

254. Riboflavin permease
   Riboflavin [extracellular space] <=> Riboflavin [cytosol]

255. ATP:riboflavin 5'-phosphotransferase, EC 2.7.1.26
   ATP + Riboflavin => H+ + ADP + FMN  (cytosol)

256. ATP:FMN adenylyltransferase, EC 2.7.7.2
   ATP + FMN <=> PPi + FAD  (cytosol)

257. TYRt6, EC 2.A.3.1.-
   H+ [extracellular space] + L-Tyrosine [extracellular space] <=> H+ [cytosol] + L-Tyrosine [cytosol]

258. Pantothenate reversible transport via proton symport
   H+ [extracellular space] + PAN [extracellular space] <=> H+ [cytosol] + PAN [cytosol]

259. chorismate transport in/out via proton symport
   H+ [extracellular space] + Chorismate [extracellular space] <=> H+ [cytosol] + Chorismate [cytosol]

260. Chorismate hydroxymutase, EC 5.4.4.2, 5.4.99.6
   Chorismate <=> Isochorismate  (cytosol)

261. menaquinone biosynthesis protein-related, EC 2.2.1.9
   H+ + 2-Oxoglutarate + Isochorismate => CO2 + Pyruvate + SHCHC  (cytosol)

262. (1R,6R)-6-hydroxy-2-succinylcyclohexa-2,4-diene-1-carboxylate hydrolyase (2-succinylbenzoate-forming), EC 4.2.1.113
   SHCHC => H2O + Succinylbenzoate  (cytosol)

263. O-Succinylbenzoate:CoA ligase (AMP-forming), EC 6.2.1.26
   ATP + CoA + Succinylbenzoate => PPi + H+ + AMP + Succinylbenzoyl-CoA  (cytosol)

264. O-Succinylbenzoyl-CoA 1,4-dihydroxy-2-naphthoate-lyase, EC 4.1.3.36
   Succinylbenzoyl-CoA => CoA + 1-4-Dihydroxy-2-naphthoate  (cytosol)

265. 1,4-dihydroxy-2-naphthoate octaprenyltransferase, EC 2.5.1.74
   1-4-Dihydroxy-2-naphthoate + Farnesylfarnesylgeraniol => PPi + CO2 + 2-Demethylmenaquinol 8  (cytosol)

266. Chorismate pyruvatemutase, EC 5.4.99.5
   Chorismate => Prephenate  (cytosol)

267. prephenate hydro-lyase (decarboxylating; phenylpyruvate-forming), EC 4.2.1.51
   H+ + Prephenate => H2O + CO2 + Phenylpyruvate  (cytosol)

268. Prephenate:NAD+ oxidoreductase(decarboxylating), EC 1.3.1.12
   NAD + Prephenate => CO2 + NADH + p-hydroxyphenylpyruvate  (cytosol)

269. D-gluconate transport via proton symport, reversible
   H+ [extracellular space] + GLCN [extracellular space] <=> H+ [cytosol] + GLCN [cytosol]

270. nitrite transport in via proton symport, reversible
   H+ [extracellular space] + Nitrite [extracellular space] <=> H+ [cytosol] + Nitrite [cytosol]